Glyoxylate and dicarboxylate metabolism in Shewanella baltica (strain OS155 / ATCC BAA-1091)
Subsystem of Path2Models BMID000000141634, a genome-scale metabolic model of Shewanella baltica (strain OS155 / ATCC BAA-1091). It holds 29 reactions and 57 genes.
The model assigns no subsystems; reactions are grouped by the KEGG pathway of their KEGG reaction, so a group may be only a fragment of its pathway. Arrows are two-way because the pipeline did not curate directions.

1. isocitrate hydro-lyase (cis-aconitate-forming) (MNXR30609_i), EC 4.2.1.3
   H2O + cis-aconitate(3-) ⇌ isocitrate(3-)  (intracellular)
   Genes: Sbal_3905 or Sbal_4049

2. isocitrate glyoxylate-lyase (succinate-forming) (MNXR31733_i), EC 4.1.3.1
   isocitrate(3-) ⇌ succinate(2-) + glyoxylate  (intracellular)
   Genes: Sbal_1317

3. L-Serine:glyoxylate aminotransferase (MNXR5465_i), EC 2.6.1.45
   L-serine + glyoxylate ⇌ glycine + 3-hydroxypyruvate  (intracellular)
   Genes: Sbal_4027 or Sbal_3162

4. 5,10-Methylenetetrahydrofolate:glycine hydroxymethyltransferase (MNXR2619_i), EC 2.1.2.1
   (6R)-5,10-methylenetetrahydrofolate + H2O + glycine ⇌ L-serine + (6S)-5,6,7,8-tetrahydrofolate  (intracellular)
   Genes: Sbal_3162 or Sbal_0617 or MetaCyc_GCTA_3259_MONOMER

5. 10-Formyltetrahydrofolate amidohydrolase (MNXR2317_i), EC 3.5.1.10
   H2O + 10-formyltetrahydrofolate(2-) ⇌ H(+) + formate + (6S)-5,6,7,8-tetrahydrofolate  (intracellular)
   Genes: Sbal_1445 or MetaCyc_GCTA_1471_MONOMER

6. Formate:NAD+ oxidoreductase (MNXR2200_i), EC 1.2.1.2
   formate + NAD(+) ⇌ NADH(2-) + CO(2)  (intracellular)
   Genes: Sbal_0871 or Sbal_4136 or Sbal_4137 or Sbal_4138 or Sbal_4140 or Sbal_4141 or Sbal_4142 or MetaCyc_GCTA_889_MONOMER or MetaCyc_GCTA_4252_MONOMER

7. glycine synthase (MNXR2758_i), EC 1.4.4.2, 1.8.1.4, 2.1.2.10
   glycine + (6S)-5,6,7,8-tetrahydrofolate + NAD(+) ⇌ NADH(2-) + CO(2) + NH4(+) + (6R)-5,10-methylenetetrahydrofolate  (intracellular)
   Genes: Sbal_0618 or Sbal_0617 or MetaCyc_GCTA_637_MONOMER

8. Formate:ferricytochrome-b1 oxidoreductase (MNXR59452_i), EC 1.2.2.1
   H(+) + CO(2) + ferrocytochrome b1 ⇌ formate + ferricytochrome b1  (intracellular)
   Genes: MetaCyc_GCTA_889_MONOMER or MetaCyc_GCTA_4252_MONOMER

9. N-Formyl-L-glutamate amidohydrolase (MNXR31971_i), EC 3.5.1.68
   formate + L-glutamate ⇌ N-formyl-L-glutamate(2-) + H2O  (intracellular)

10. (S)-malate:NAD+ oxidoreductase (MNXR3464_i), EC 1.1.1.299, 1.1.1.37, 1.1.1.38
   H(+) + NADH(2-) + oxaloacetate ⇌ NAD(+) + (S)-malate  (intracellular)
   Genes: Sbal_0609 or MetaCyc_GCTA_627_MONOMER

11. acetyl-CoA:glyoxylate C-acetyltransferase (thioester-hydrolysing, carboxymethyl-forming) (MNXR3388_i), EC 2.3.3.9, 4.1.3.2
   H2O + acetyl-CoA(4-) + glyoxylate ⇌ H(+) + CoA + (S)-malate  (intracellular)
   Genes: Sbal_0105 or Sbal_1316 or MetaCyc_GCTA_108_MONOMER or MetaCyc_GCTA_1342_MONOMER

12. D-Glycerate:NAD+ 2-oxidoreductase (MNXR2769_i), EC 1.1.1.26, 1.1.1.29, 1.1.1.79, 1.1.1.81
   H(+) + NADH(2-) + 3-hydroxypyruvate ⇌ D-glycerate + NAD(+)  (intracellular)
   Genes: Sbal_0985

13. ATP:(R)-glycerate 3-phosphotransferase (MNXR2756_i), EC 2.7.1.31
   H(+) + 3-phospho-D-glycerate + ADP ⇌ D-glycerate + ATP  (intracellular)
   Genes: Sbal_1575 or MetaCyc_GCTA_1600_MONOMER

14. D-Glycerate:NADP+ 2-oxidoreductase (MNXR3016_i), EC 1.1.1.79, 1.1.1.81, 1.1.1.92
   H(+) + 3-hydroxypyruvate + NADPH ⇌ D-glycerate + NADP(+)  (intracellular)
   Genes: Sbal_0985

15. glycolate:NADP+ oxidoreductase (MNXR2760_i), EC 1.1.1.26, 1.1.1.79
   H(+) + NADPH + glyoxylate ⇌ glycolate + NADP(+)  (intracellular)
   Genes: Sbal_0985

16. 2-Phosphoglycolate phosphohydrolase (MNXR4193_i), EC 3.1.3.18
   H2O + 2-phosphonatoglycolate(3-) ⇌ glycolate + phosphate  (intracellular)
   Genes: Sbal_1712 or Sbal_2060 or Sbal_4106 or MetaCyc_GCTA_2099_MONOMER or MetaCyc_GCTA_4225_MONOMER

17. Glycolate:NAD+ oxidoreductase (MNXR2759_i), EC 1.1.1.26, 1.1.1.29, 1.1.1.79
   H(+) + NADH(2-) + glyoxylate ⇌ glycolate + NAD(+)  (intracellular)
   Genes: Sbal_0985

18. Glycolate:oxygen 2-oxidoreductase (MNXR2764_i), EC 1.1.3.-, 1.1.3.15
   hydrogen peroxide + glyoxylate ⇌ glycolate + dioxygen  (intracellular)
   Genes: Sbal_0985

19. glycolate:acceptor 2-oxidoreductase (MNXR56637_i), EC 1.1.99.14
   AH2 + glyoxylate ⇌ glycolate + an oxidized electron acceptor  (intracellular)
   Genes: Sbal_0985

20. hydrogen-peroxide:hydrogen-peroxide oxidoreductase (MNXR1045_i), EC 1.11.1.21, 1.11.1.6
   2 H2O + dioxygen ⇌ 2 hydrogen peroxide  (intracellular)
   Genes: Sbal_0894 or Sbal_1577 or MetaCyc_GCTA_893_MONOMER or MetaCyc_GCTA_912_MONOMER

21. D-Ribulose 1,5-bisphosphate oxygenase (MNXR13127_i), EC 4.1.1.-, 4.1.1.39
   2 H(+) + 3-phospho-D-glycerate + 2-phosphonatoglycolate(3-) ⇌ D-ribulose 1,5-bisphosphate(4-) + dioxygen  (intracellular)
   Genes: Sbal_3378

22. L-Glutamate:ammonia ligase (ADP-forming) (MNXR32767_i), EC 6.3.1.2
   H(+) + L-glutamine zwitterion + ADP + phosphate ⇌ NH4(+) + ATP + L-glutamate  (intracellular)
   Genes: Sbal_0306 or Sbal_1107 or Sbal_2233 or Sbal_4519 or Sbal_3036 or MetaCyc_GCTA_313_MONOMER or MetaCyc_GCTA_1131_MONOMER or MetaCyc_GCTA_2278_MONOMER

23. Glycine:2-oxoglutarate aminotransferase (MNXR33777_i), EC 2.6.1.4, 2.6.1.44
   2-oxoglutarate + glycine ⇌ glyoxylate + L-glutamate  (intracellular)
   Genes: Sbal_4027

24. L-glutamate:ferredoxin oxidoreductase (transaminating) (MNXR35431_i), EC 1.4.7.1
   2 H(+) + 2 reduced ferredoxin + 2-oxoglutarate + L-glutamine zwitterion ⇌ 2 oxidized ferredoxin + 2 L-glutamate  (intracellular)
   Genes: MetaCyc_GCTA_824_MONOMER

25. 4-hydroxy-2-oxoglutarate glyoxylate-lyase (pyruvate-forming) (MNXR1487_i), EC 4.1.1.3, 4.1.2.14, 4.1.3.16
   pyruvate + glyoxylate ⇌ 4-hydroxy-2-oxoglutarate(2-)  (intracellular)
   Genes: Sbal_2238 or Sbal_4524

26. citrate hydro-lyase (cis-aconitate-forming) (MNXR443_i), EC 4.2.1.3, 4.2.1.4
   H2O + cis-aconitate(3-) ⇌ citrate  (intracellular)
   Genes: Sbal_3905 or Sbal_4049 or MetaCyc_GCTA_346_MONOMER or MetaCyc_GCTA_4020_MONOMER or MetaCyc_GCTA_4168_MONOMER

27. acetyl-CoA:oxaloacetate C-acetyltransferase (thioester-hydrolysing) (MNXR1298_i), EC 2.3.3.1, 2.3.3.3, 4.1.3.7
   H2O + acetyl-CoA(4-) + oxaloacetate ⇌ H(+) + CoA + citrate  (intracellular)
   Genes: Sbal_2520 or MetaCyc_GCTA_2572_MONOMER

28. Acetyl-CoA:acetyl-CoA C-acetyltransferase (MNXR341_i), EC 2.3.1.16, 2.3.1.9
   CoA + acetoacetyl-CoA(4-) ⇌ 2 acetyl-CoA(4-)  (intracellular)
   Genes: Sbal_1495

29. (3R)-3-Hydroxybutanoyl-CoA hydro-lyase (MNXR154_i), EC 1.1.1.36, 4.2.1.55
   H2O + crotonoyl-CoA(4-) ⇌ (R)-3-hydroxybutanoyl-CoA(4-)  (intracellular)
   Genes: MetaCyc_GCTA_1524_MONOMER

Genes: Sbal_3905, Sbal_4049, MetaCyc_GCTA_346_MONOMER, MetaCyc_GCTA_4020_MONOMER, MetaCyc_GCTA_4168_MONOMER, Sbal_2520, MetaCyc_GCTA_2572_MONOMER, Sbal_0609, MetaCyc_GCTA_627_MONOMER, Sbal_1495, Sbal_0306, Sbal_1107, Sbal_2233, Sbal_4519, Sbal_3036, MetaCyc_GCTA_313_MONOMER, MetaCyc_GCTA_1131_MONOMER, MetaCyc_GCTA_2278_MONOMER, Sbal_1575, MetaCyc_GCTA_1600_MONOMER, Sbal_4027, Sbal_3162, Sbal_0985, Sbal_0617, MetaCyc_GCTA_3259_MONOMER, Sbal_0105, Sbal_1316, MetaCyc_GCTA_108_MONOMER, MetaCyc_GCTA_1342_MONOMER, Sbal_2238, Sbal_4524, Sbal_1317, Sbal_1445, MetaCyc_GCTA_1471_MONOMER, Sbal_0871, Sbal_4136, Sbal_4137, Sbal_4138, Sbal_4140, Sbal_4141, Sbal_4142, MetaCyc_GCTA_889_MONOMER, MetaCyc_GCTA_4252_MONOMER, Sbal_1712, Sbal_2060, Sbal_4106, MetaCyc_GCTA_2099_MONOMER, MetaCyc_GCTA_4225_MONOMER, Sbal_0618, MetaCyc_GCTA_637_MONOMER, Sbal_0894, Sbal_1577, MetaCyc_GCTA_893_MONOMER, MetaCyc_GCTA_912_MONOMER, Sbal_3378, MetaCyc_GCTA_824_MONOMER, MetaCyc_GCTA_1524_MONOMER